Starch and sucrose metabolism in an organism or community that the file does not name
Subsystem of bin61.mdl (vicru93/Community-scale-metabolic-modelling-in-AD), a genome-scale metabolic model of an organism or community that the file does not name. It holds 5 reactions and 6 genes.
The model file names no subsystems; reactions are grouped by the subsystem or pathway that their identifiers have in BiGG, VMH, KEGG or MetaCyc, so a group may be only a fragment of its pathway.

reaction | equation | compartment | EC | gene rule | PMID
ATP:alpha-D-glucose-1-phosphate adenylyltransferase | ATP + Glucose-1-phosphate -> PPi + ADPglucose | cytosol | 2.7.7.27 | bin61.fa_assembly.RAST.CDS.1065 and bin61.fa_assembly.RAST.CDS.1065_mRNA | -
Amylomaltase (maltotriose) | Maltose + Amylotriose <-> D-Glucose + Maltotetraose | cytosol | 2.4.1.25, 2.4.1.8, 3.2.1.20, 4.2.1.131 | bin61.fa_assembly.RAST.CDS.528_mRNA and bin61.fa_assembly.RAST.CDS.528 | -
Amylomaltase (maltotetraose) | Maltose + Maltotetraose <-> D-Glucose + Maltopentaose | cytosol | 2.4.1.25, 2.4.1.8, 3.2.1.20, 4.2.1.131 | bin61.fa_assembly.RAST.CDS.528_mRNA and bin61.fa_assembly.RAST.CDS.528 | -
Amylomaltase (maltopentaose) | Maltose + Maltopentaose <-> D-Glucose + Maltohexaose | cytosol | 2.4.1.25, 2.4.1.8, 3.2.1.20, 4.2.1.131 | bin61.fa_assembly.RAST.CDS.528_mRNA and bin61.fa_assembly.RAST.CDS.528 | -
cellobiose glucohydrolase | H2O + CELB -> 2 D-Glucose | cytosol | 3.2.1.21, 3.2.1.74 | bin61.fa_assembly.RAST.CDS.1235_mRNA and bin61.fa_assembly.RAST.CDS.1235 | -

Genes: bin61.fa_assembly.RAST.CDS.528_mRNA, bin61.fa_assembly.RAST.CDS.528, bin61.fa_assembly.RAST.CDS.1065, bin61.fa_assembly.RAST.CDS.1065_mRNA, bin61.fa_assembly.RAST.CDS.1235_mRNA, bin61.fa_assembly.RAST.CDS.1235